SRR22360831_bin.3 (ParkinsonLab/Chicken_microbiome): genome-scale metabolic model of an organism or community that the file does not name
File Caccovivens_sp930990515_corn_gapFilled_adapted.xml in the GitHub repository ParkinsonLab/Chicken_microbiome.
SRR22360831_bin.3_corn_absorbed_2fibre_gapFilled

The model has 588 reactions, 635 metabolites and 56 genes. Metabolites by compartment: cytosol 549, extracellular space 86.
The model file names no subsystems; reactions are grouped by the subsystem or pathway that their identifiers have in BiGG, VMH, KEGG or MetaCyc, so a group may be only a fragment of its pathway.

Subsystems (reactions, genes):
- Reactions with no subsystem: 99, 2
- Exchange and demand reactions: 88, 0
- Transport: 53, 5
- L-tryptophan degradation V (side chain pathway): 29, 2
- aromatic biogenic amine degradation (bacteria): 24, 2
- octane oxidation: 23, 2
- ethanol degradation II: 23, 2
- hypotaurine degradation: 23, 2
- limonene degradation IV (anaerobic): 23, 2
- Transport, extracellular: 17, 2
- Purine metabolism: 17, 0
- glycolysis III (from glucose): 16, 6
- glycolysis I (from glucose 6-phosphate): 16, 6
- glycolysis II (from fructose 6-phosphate): 16, 6
- tRNA charging: 15, 15
- Pyrimidine metabolism: 15, 0
- Porphyrin and chlorophyll metabolism: 13, 0
- heterolactic fermentation: 12, 5
- Bifidobacterium shunt: 11, 4
- BIFIDOSHUNT2: 11, 4
- mandelate degradation I: 11, 2
- Entner-Doudoroff pathway III (semi-phosphorylative): 9, 2
- Terpenoid backbone biosynthesis: 9, 0
- gluconeogenesis I: 8, 5
- m-cresol degradation: 8, 2
- 2,5-xylenol and 3,5-xylenol degradation: 8, 2
- Pentose phosphate pathway: 8, 0
- Transport, Mitochondrial: 8, 0
- Calvin-Benson-Bassham cycle: 7, 4
- Arginine and proline metabolism: 7, 0
- 1,3-dimethylbenzene degradation to 3-methylbenzoate: 6, 2
- 1,4-dimethylbenzene degradation to 4-methylbenzoate: 6, 2
- 3-chlorotoluene degradation II: 6, 2
- D-phenylglycine degradation: 6, 2
- toluene degradation to benzoate: 6, 2
- PEPTIDOGLYCANSYN-PWY2: 5, 4
- 4-nitrotoluene degradation I: 5, 3
- p-cymene degradation to p-cumate: 5, 3
- (-)-dehydrodiconiferyl alcohol degradation: 5, 3
- pinoresinol degradation: 5, 1
- peptidoglycan maturation (meso-diaminopimelate containing): 5, 1
- Nicotinate and nicotinamide metabolism: 5, 0
- Pantothenate and CoA biosynthesis: 5, 0
- Glycine, serine and threonine metabolism: 5, 0
- Phenylalanine, tyrosine and tryptophan biosynthesis: 5, 0
- 4-aminobutanoate degradation III: 4, 1
- L-lysine degradation I: 4, 2
- L-lysine degradation X: 4, 2
- sedoheptulose bisphosphate bypass: 4, 1
- formaldehyde assimilation II (assimilatory RuMP Cycle): 4, 1
- 1,3-propanediol biosynthesis (engineered): 4, 1
- pentose phosphate pathway (non-oxidative branch) II: 4, 1
- 4-nitrophenol degradation I: 4, 1
- 4-hydroxyacetophenone degradation: 4, 1
- Transport, Outer Membrane Porin: 4, 0
- Amino sugar and nucleotide sugar metabolism: 4, 0
- reductive monocarboxylic acid cycle: 3, 2
- (S)-lactate fermentation to propanoate, acetate and hydrogen: 3, 2
- ppGpp biosynthesis: 3, 1
- UDP-N-acetylmuramoyl-pentapeptide biosynthesis II (lysine-containing): 3, 3
- UDP-N-acetylmuramoyl-pentapeptide biosynthesis I (meso-diaminopimelate containing): 3, 3
- UDP-N-acetylmuramoyl-pentapeptide biosynthesis III (meso-diaminopimelate containing): 3, 3
- myo-inositol degradation I: 3, 1
- beta-alanine degradation II: 3, 1
- acrylate degradation: 3, 1
- propanoyl-CoA degradation II: 3, 1
- CMP-legionaminate biosynthesis I: 3, 2
- UDP-N-acetyl-D-glucosamine biosynthesis I: 3, 2
- putrescine degradation I: 3, 2
- putrescine degradation IV: 3, 2
- putrescine degradation V: 3, 2
- 2,4-dinitrotoluene degradation: 3, 1
- L-valine degradation I: 3, 1
- L-lysine biosynthesis III: 3, 2
- 1,4-dichlorobenzene degradation: 3, 1
- gamma-hexachlorocyclohexane degradation: 3, 1
- resorcinol degradation: 3, 1
- pentachlorophenol degradation: 3, 1
- 4-nitrophenol degradation II: 3, 1
- 4-sulfocatechol degradation: 3, 1
- 3,5-dichlorocatechol degradation: 3, 1
- 4-chlorocatechol degradation: 3, 1
- 3-chlorocatechol degradation I (ortho): 3, 1
- 4,5-dichlorocatechol degradation: 3, 1
- 3,4,6-trichlorocatechol degradation: 3, 1
- chlorosalicylate degradation: 3, 1
- 2,4,6-trichlorophenol degradation: 3, 1
- 3-chlorocatechol degradation II (ortho): 3, 1
- 2,4,5-trichlorophenoxyacetate degradation: 3, 1
- 4-aminophenol degradation: 3, 1
- gamma-resorcylate degradation II: 3, 1
- gamma-resorcylate degradation I: 3, 1
- L-lysine biosynthesis I: 3, 1
- D-Glutamine and D-glutamate metabolism: 3, 0
- Glycolysis / Gluconeogenesis: 3, 0
- Folate biosynthesis: 3, 0
- Inorganic Ion Transport and Metabolism: 3, 0
- adenosine ribonucleotides de novo biosynthesis: 2, 1
- L-methionine degradation I (to L-homocysteine): 2, 1
- S-adenosyl-L-methionine cycle II: 2, 1
- S-adenosyl-L-methionine salvage I: 2, 1
- S-adenosyl-L-methionine biosynthesis: 2, 1
- PWY-6151-GS: 2, 1
- L-lactaldehyde degradation (aerobic): 2, 1
- lactate biosynthesis (archaea): 2, 1
- L-rhamnose degradation II: 2, 1
- pyruvate fermentation to ethanol I: 2, 1
- purine nucleobases degradation II (anaerobic): 2, 2
- lactate fermentation to acetate, CO2 and hydrogen (Desulfovibrionales): 2, 2
- L-threonine degradation II: 2, 1
- peptidoglycan recycling I: 2, 2
- 1,2-dichloroethane degradation: 2, 0
- L-carnitine degradation III: 2, 0
- 4-hydroxyphenylacetate degradation: 2, 2
- 4-hydroxymandelate degradation: 2, 1
- D-arabinose degradation I: 2, 1
- ethylene glycol degradation: 2, 1
- pyrimidine deoxyribonucleotides biosynthesis from CTP: 2, 1
- glycine betaine biosynthesis I (Gram-negative bacteria): 2, 1
- choline degradation I: 2, 1
- glycine betaine biosynthesis II (Gram-positive bacteria): 2, 1
- 4-nitrotoluene degradation II: 2, 1
- 4-chloronitrobenzene degradation: 2, 1
- 2-amino-3-carboxymuconate semialdehyde degradation to 2-hydroxypentadienoate: 2, 1
- 2-aminophenol degradation: 2, 1
- L-lysine biosynthesis II: 2, 1
- L-lysine biosynthesis VI: 2, 1
- 4-toluenesulfonate degradation I: 2, 1
- 4-coumarate degradation (anaerobic): 2, 1
- vanillin and vanillate degradation I: 2, 1
- vanillin and vanillate degradation II: 2, 1
- 4-coumarate degradation (aerobic): 2, 1
- trans-caffeate degradation (aerobic): 2, 1
- L-asparagine biosynthesis III (tRNA-dependent): 2, 1
- bile acid 7alpha-dehydroxylation: 2, 1
- Dummy subsystem: 2, 1
- L-alanine biosynthesis III: 2, 1
- molybdopterin biosynthesis: 2, 1
- thiazole component of thiamine diphosphate biosynthesis II: 2, 1
- thiazole component of thiamine diphosphate biosynthesis I: 2, 1
- [2Fe-2S] iron-sulfur cluster biosynthesis: 2, 1
- tRNA-uridine 2-thiolation and selenation (bacteria): 2, 1
- bis(guanylyl molybdopterin) cofactor sulfurylation: 2, 1
- cytidylyl molybdenum cofactor sulfurylation: 2, 1
- THIAZOLE-SYN-GS1: 2, 1
- Riboflavin metabolism: 2, 0
- beta-Alanine metabolism: 2, 0
- Glutathione metabolism: 2, 0
- Thiamine metabolism: 2, 0
- Glycerophospholipid metabolism: 2, 0
- Sulfur metabolism: 2, 0
- Valine, leucine and isoleucine degradation: 2, 0
- One carbon pool by folate: 2, 0
- Peptidoglycan biosynthesis: 2, 0
- methylglyoxal degradation VII: 1, 1
- acetylene degradation: 1, 1
- L-lysine fermentation to acetate and butanoate: 1, 1
- gallate degradation III (anaerobic): 1, 1
- acetate and ATP formation from acetyl-CoA I: 1, 1
- ethanolamine utilization: 1, 1
- sulfoacetaldehyde degradation I: 1, 1
- pyruvate fermentation to acetate II: 1, 1
- sulfolactate degradation II: 1, 1
- trans-4-hydroxy-L-proline degradation II: 1, 2
- L-arabinose degradation III: 1, 2
- D-galacturonate degradation II: 1, 2
- D-galactarate degradation II: 1, 2
- D-glucarate degradation II: 1, 2
- D-glucuronate degradation II: 1, 2
- L-lyxonate degradation: 1, 2
- D-xylose degradation V: 1, 2
- sucrose degradation II (sucrose synthase): 1, 1
- UDP-alpha-D-glucose biosynthesis I: 1, 1
- type I lipoteichoic acid biosynthesis (S. aureus): 1, 1
- glycine biosynthesis III: 1, 1
- formaldehyde oxidation IV (thiol-independent): 1, 1
- 4-aminobutanoate degradation I: 1, 1
- N-methylpyrrolidone degradation: 1, 1
- TCA cycle IV (2-oxoglutarate decarboxylase): 1, 1
- nicotine degradation I (pyridine pathway): 1, 1
- 4-aminobutanoate degradation II: 1, 1
- nicotine degradation II (pyrrolidine pathway): 1, 1
- 3-hydroxypropanoate cycle: 1, 1
- glyoxylate assimilation: 1, 1
- L-threonine degradation I: 1, 1
- (S)-propane-1,2-diol degradation: 1, 1
- formaldehyde assimilation I (serine pathway): 1, 1
- photorespiration II: 1, 1
- purine deoxyribonucleosides salvage: 1, 1
- pyridoxal 5'-phosphate biosynthesis I: 1, 1
- chitin derivatives degradation: 1, 1
- L-lysine degradation IV: 1, 1
- phenylethylamine degradation I: 1, 1
- L-phenylalanine degradation II (anaerobic): 1, 1
- phenylethylamine degradation II: 1, 1
- styrene degradation: 1, 1
- phenylethanol degradation: 1, 1
- TYR-DEG-4HPAC: 1, 1
- catechol degradation to 2-hydroxypentadienoate II: 1, 1
- protocatechuate degradation III (para-cleavage pathway): 1, 1
- 4-amino-3-hydroxybenzoate degradation: 1, 1
- 2,3-dihydroxybenzoate degradation: 1, 1
- naphthalene degradation (aerobic): 1, 1
- carbaryl degradation: 1, 1
- L-arginine degradation VIII (arginine oxidase pathway): 1, 1
- L-arginine degradation IX (arginine:pyruvate transaminase pathway): 1, 1
- 8-amino-7-oxononanoate biosynthesis I: 1, 1
- 8-amino-7-oxononanoate biosynthesis III: 1, 1
- 8-amino-7-oxononanoate biosynthesis II: 1, 1
- 8-amino-7-oxononanoate biosynthesis IV: 1, 1
- protocatechuate degradation I (meta-cleavage pathway): 1, 1
- cyclohexanol degradation: 1, 0
- nylon-6 oligomer degradation: 1, 0
- sulfoacetaldehyde degradation II: 1, 1
- arsenate detoxification I: 1, 1
- PI-ABC-TRANS: 1, 1
- molybdenum cofactor biosynthesis: 1, 1
- Transport, chloroplast: 1, 2
- pyruvate fermentation to butanoate: 1, 1
- reductive TCA cycle I: 1, 1
- incomplete reductive TCA cycle: 1, 1
- reductive TCA cycle II: 1, 1
- pyruvate fermentation to butanol I: 1, 1
- pyruvate fermentation to ethanol III: 1, 1
- pyruvate fermentation to acetone: 1, 1
- pyruvate fermentation to hexanol (engineered): 1, 1
- isopropanol biosynthesis (engineered): 1, 1
- PWY-8189: 1, 1
- PWY-8275: 1, 1
- reductive glycine pathway of autotrophic CO2 fixation: 1, 1
- PYR-ACCOA-FROX: 1, 1
- L-selenocysteine biosynthesis I (bacteria): 1, 1
- tetrapyrrole biosynthesis I (from glutamate): 1, 1
- glutaminyl-tRNAgln biosynthesis via transamidation: 1, 1
- Oxidative Phosphorylation: 1, 2
- Transport, Inner Membrane: 1, 0
- Cysteine Metabolism: 1, 0
- Alternate Carbon Metabolism: 1, 0
- Taurine and hypotaurine metabolism: 1, 0
- D-Alanine metabolism: 1, 0
- superpathway of chorismate metabolism: 1, 0
- Glycerolipid metabolism: 1, 0
- L-leucine degradation I: 1, 0
- Vitamin B6 metabolism: 1, 0
- Lysine biosynthesis: 1, 0
- poly(ribitol phosphate) wall teichoic acid biosynthesis I (B. subtilis): 1, 0
- superpathway of purine nucleotides de novo biosynthesis II: 1, 0
- glycine betaine biosynthesis IV (from glycine): 1, 0
- Carbon fixation pathways in prokaryotes: 1, 0
- Methane metabolism: 1, 0
- enterobacterial common antigen biosynthesis: 1, 0
- superpathway of phospholipid biosynthesis I (bacteria): 1, 0
- Threonine and Lysine Metabolism: 1, 0
- purine nucleobases degradation I (anaerobic): 1, 0
- Carbon fixation in photosynthetic organisms: 1, 0
- Citrate cycle (TCA cycle): 1, 0
- 5'-deoxyadenosine degradation I: 1, 0

Biomass reaction Bacterial Gram-positive biomass reaction: 41.3099 ATP + 36.5026 H2O + 0.131709 L-Methionine + 0.00516549 S-Adenosyl-L-methionine + 0.00516549 NAD + 0.00516549 CoA + 0.00516549 NADP + 0.0434226 UTP + 0.31049 L-Alanine + 0.475007 Glycine + 0.0652348 GTP + 0.0401911 CTP + 0.302882 L-Glutamine + 0.302882 L-Glutamate + 0.0142772 dATP + 0.02779 dGTP + 0.375631 L-Lysine + 0.00516549 Heme + 0.00729432 Mn2+ + 0.00729432 Co2+ + 0.00729432 Ca2+ + 0.128856 L-Tyrosine + 0.224428 L-Arginine + 0.172125 L-Aspartate + 0.0660921 L-Cysteine + 0.0950965 L-Histidine + 0.313819 L-Isoleucine + 0.186865 L-Proline + 0.25153 L-Serine + 0.21682 L-Threonine + 0.0632392 L-Tryptophan + 0.357087 L-Valine + 0.00729432 K+ + 0.00729432 Mg + 0.0142772 TTP + 0.02779 dCTP + 0.172125 L-Asparagine + 0.403209 L-Leucine + 0.204458 L-Phenylalanine + 0.00729432 Sulfate + 0.00729432 Fe2+ + 0.00729432 fe3 + 0.00729432 Cu2+ + 0.00729432 Zn2+ + 0.00729432 Cl- + 0.00516549 GSH + 0.00516549 FAD + 0.00516549 TPP + 0.00516549 ACP + 0.00516549 10-Formyltetrahydrofolate + 0.00516549 Putrescine + 0.00516549 Spermidine + 0.00516549 5-Methyltetrahydrofolate + 0.00516549 Pyridoxal phosphate + 0.00516549 Tetrahydrofolate + 0.00516549 Riboflavin + 0.00516549 Calomide + 0.00516549 Siroheme + 0.00868944 Phosphatidylglycerol dioctadecanoyl + 0.00868944 Stearoylcardiolipin (B. subtilis) + 0.00868944 Diisoheptadecanoylphosphatidylglycerol + 0.00868944 Isoheptadecanoylcardiolipin (B. subtilis) + 0.00868944 Dianteisoheptadecanoylphosphatidylglycerol + 0.00868944 Anteisoheptadecanoylcardiolipin (B. subtilis) + 0.00868944 phosphatidylethanolamine dioctadecanoyl + 0.00868944 Dianteisoheptadecanoylphosphatidylethanolamine + 0.00868944 Diisoheptadecanoylphosphatidylethanolamine + 0.00189231 Bactoprenyl diphosphate + 0.00189231 tcam + 0.00189231 Peptidoglycan polymer (n subunits) + 0.00189231 glycerol teichoic acid (n=45), linked, unsubstituted + 0.00189231 glycerol teichoic acid (n=45), linked, D-ala substituted + 0.00189231 glycerol teichoic acid (n=45), linked, glucose substituted + 0.00189231 Stearoyllipoteichoic acid (n=24), linked, unsubstituted + 0.00189231 Isoheptadecanoyllipoteichoic acid (n=24), linked, unsubstituted + 0.00189231 Anteisoheptadecanoyllipoteichoic acid (n=24), linked, unsubstituted + 0.00189231 Stearoyllipoteichoic acid (n=24), linked, glucose substituted + 0.00189231 Isoheptadecanoyllipoteichoic acid (n=24), linked, glucose substituted + 0.00189231 Anteisoheptadecanoyllipoteichoic acid (n=24), linked, glucose substituted + 0.00189231 Stearoyllipoteichoic acid (n=24), linked, N-acetyl-D-glucosamine + 0.00189231 Isoheptadecanoyllipoteichoic acid (n=24), linked, N-acetyl-D-glucosamine + 0.00189231 Anteisoheptadecanoyllipoteichoic acid (n=24), linked, N-acetyl-D-glucosamine + 0.00189231 Stearoyllipoteichoic acid (n=24), linked, D-alanine substituted + 0.00189231 Isoheptadecanoyllipoteichoic acid (n=24), linked, D-alanine substituted + 0.00189231 Anteisoheptadecanoyllipoteichoic acid (n=24), linked, D-alanine substituted => 41.257 H+ + 41.257 ADP + 41.2497 Phosphate + 0.285898 PPi + 0.00516549 apo-ACP + 0.00516549 Dimethylbenzimidazole + 0.00516549 Cobinamide + 0.00756924 Peptidoglycan polymer (n-1 subunits) + Biomass